Retinol metabolism in Bacillus thuringiensis subsp. konkukian (strain 97-27)
Subsystem of Path2Models BMID000000141862, a genome-scale metabolic model of Bacillus thuringiensis subsp. konkukian (strain 97-27). It holds 3 reactions and 9 genes.
The model assigns no subsystems; reactions are grouped by the KEGG pathway of their KEGG reaction, so a group may be only a fragment of its pathway. Arrows are two-way because the pipeline did not curate directions.

1. retinol:NAD+ oxidoreductase, EC 1.1.1.1, 1.1.1.105
   H(+) + NADH(2-) + retinal <=> all-trans-retinol + NAD(+)  (intracellular)
   Genes: BT9727_0165 or BT9727_2006 or BT9727_2050 or BT9727_2367 or BT9727_2881 or BT9727_3273
   KEGG R02124

2. retinol: NADP+ oxidoreductase, EC 1.1.1.-, 1.1.1.105, 1.1.1.300
   H(+) + retinal + NADPH <=> all-trans-retinol + NADP(+)  (intracellular)
   Genes: BT9727_0165 or BT9727_2006 or BT9727_2050 or BT9727_2367 or BT9727_2881 or BT9727_3273
   KEGG R08379

3. retinyl-palmitate palmitohydrolase, EC 3.1.1.-, 3.1.1.1, 3.1.1.13, 3.1.1.21, 3.1.1.3, 3.1.1.64
   H2O + all-trans-retinyl palmitate <=> H(+) + palmitate + all-trans-retinol  (intracellular)
   Genes: MetaCyc_GJID_3470_MONOMER or MetaCyc_GJID_2587_MONOMER or MetaCyc_GJID_4899_MONOMER
   KEGG R02368